A KEGG organism pathway
Organism: Streptomyces sp. SirexAA-E (Prokaryotes > Bacteria > Actinomycetota > Streptomyces)
Projected from a reference pathway through KEGG orthologs, so not all of it need apply to this organism.
Only part of this genome's gene assignments is listed here.

[Reaction sequence 1]
Step 1: D-Fructose 6-phosphate <=> D-Mannose 6-phosphate. D-Mannose 6-phosphate <=> D-Fructose 6-phosphate (R00772, EC 5.3.1.8). Catalysed by mannose-6-phosphate isomerase: SACTE_2492.
Step 2: D-Mannose 6-phosphate <=> D-Mannose 1-phosphate (R01818, EC 5.4.2.8). Catalysed by phosphomannomutase: SACTE_2495, SACTE_4175; mannose-1-phosphate guanylyltransferase / phosphomannomutase: SACTE_0810.
Step 3: D-Mannose 1-phosphate => GDP-mannose. GTP + D-Mannose 1-phosphate <=> Diphosphate + GDP-mannose (R00885, EC 2.7.7.13). Catalysed by mannose-1-phosphate guanylyltransferase: SACTE_2505; mannose-1-phosphate guanylyltransferase / phosphomannomutase: SACTE_0810.

[Reaction sequence 2]
Step 1: GDP-mannose => GDP-4-dehydro-6-deoxy-D-mannose. GDP-mannose <=> GDP-4-dehydro-6-deoxy-D-mannose + H2O (R00888, EC 4.2.1.47). Catalysed by GDPmannose 4,6-dehydratase: SACTE_5136.
Step 2: GDP-4-dehydro-6-deoxy-D-mannose => GDP-L-fucose. GDP-L-fucose + NADP+ <=> GDP-4-dehydro-6-deoxy-D-mannose + NADPH + H+ (R05692, EC 1.1.1.271). Catalysed by GDP-L-fucose synthase: SACTE_5137.

[Further reactions]
D-Fructose => D-Fructose 6-phosphate. ATP + D-Fructose <=> ADP + D-Fructose 6-phosphate (R00760, EC 2.7.1.4). Catalysed by fructokinase: SACTE_0396, SACTE_5187.
D-Fructose 6-phosphate => D-Fructose 1,6-bisphosphate. ATP + D-Fructose 6-phosphate <=> ADP + D-Fructose 1,6-bisphosphate (R00756, EC 2.7.1.11). Catalysed by ATP-dependent phosphofructokinase / diphosphate-dependent phosphofructokinase: SACTE_0622, SACTE_4618.
D-Fructose 1,6-bisphosphate => D-Fructose 6-phosphate. D-Fructose 1,6-bisphosphate + H2O <=> D-Fructose 6-phosphate + Orthophosphate (R00762, EC 3.1.3.11). Catalysed by fructose-1,6-bisphosphatase II: SACTE_4298.
D-Fructose 6-phosphate <=> D-Fructose 1,6-bisphosphate. Diphosphate + D-Fructose 6-phosphate <=> Orthophosphate + D-Fructose 1,6-bisphosphate (R00764, EC 2.7.1.90). Catalysed by ATP-dependent phosphofructokinase / diphosphate-dependent phosphofructokinase: SACTE_0622, SACTE_4618.
D-Fructose 1,6-bisphosphate <=> D-Glyceraldehyde 3-phosphate. D-Fructose 1,6-bisphosphate <=> Glycerone phosphate + D-Glyceraldehyde 3-phosphate (R01068, EC 4.1.2.13). Catalysed by fructose-bisphosphate aldolase, class II: SACTE_2360, SACTE_3078.
D-Glyceraldehyde 3-phosphate <=> Glycerone phosphate (R01015, EC 5.3.1.1). Catalysed by triosephosphate isomerase (TIM): SACTE_1367.
D-Fructose 1-phosphate <=> Glycerone phosphate + D-Glyceraldehyde (R02568, EC 4.1.2.13). Catalysed by fructose-bisphosphate aldolase, class II: SACTE_2360, SACTE_3078.
1,4-beta-D-Mannan => D-Mannose. 1,4-beta-D-Mannan + (n-1) H2O <=> n D-Mannose (R01332, EC 3.2.1.78). Catalysed by mannan endo-1,4-beta-mannosidase: SACTE_2347.
L-Rhamnose <=> L-Rhamnulose (R02437, EC 5.3.1.14). Catalysed by L-rhamnose isomerase / sugar isomerase: SACTE_6450.
L-Rhamnulose => L-Rhamnulose 1-phosphate. ATP + L-Rhamnulose <=> ADP + L-Rhamnulose 1-phosphate (R03014, EC 2.7.1.5). Catalysed by rhamnulokinase: SACTE_6448.
alpha-D-Glucose <=> D-Fructose (R00878, EC 5.3.1.5). Catalysed by xylose isomerase: SACTE_5230, SACTE_5828.
D-Sorbitol => alpha-D-Glucose. D-Sorbitol + Oxygen <=> alpha-D-Glucose + Hydrogen peroxide (R11620, EC 1.1.3.41). Catalysed by alditol oxidase: SACTE_6464.
L-Fuculose 1-phosphate => (S)-Lactaldehyde + Glycerone phosphate. L-Fuculose 1-phosphate <=> Glycerone phosphate + (S)-Lactaldehyde (R02262, EC 4.1.2.17). Catalysed by L-fuculose-phosphate aldolase: SACTE_1271.
D-Allose 6-phosphate <=> D-Allulose 6-phosphate (R09030, EC 5.3.1.6). Catalysed by ribose 5-phosphate isomerase B: SACTE_2049, SACTE_2967.
L-Fucose => L-Fucono-1,5-lactone. L-Fucose + NAD+ <=> L-Fucono-1,5-lactone + NADH + H+ (R08926, EC 1.1.1.122). Catalysed by D-threo-aldose 1-dehydrogenase: SACTE_6191.
L-Fucono-1,5-lactone => L-Fuconate. L-Fucono-1,5-lactone + H2O <=> L-Fuconate (R10689, EC 3.1.1.120). Catalysed by L-fucono-1,5-lactonase: SACTE_6192.
L-Fuconate => 2-Dehydro-3-deoxy-L-fuconate. L-Fuconate <=> 2-Dehydro-3-deoxy-L-fuconate + H2O (R03688, EC 4.2.1.68). Catalysed by L-fuconate dehydratase: SACTE_1096.
D-Mannitol 1-phosphate <=> Mannitol. D-Mannitol 1-phosphate + H2O <=> Mannitol + Orthophosphate (R02167, EC 3.1.3.22). Catalysed by mannitol-1-/sugar-/sorbitol-6-phosphatase: SACTE_1831.

The pathway described above: Fructose and mannose metabolism - Streptomyces sp. SirexAA-E
KEGG pathway ssx00051
Class: Metabolism > Carbohydrate metabolism

[Modules complete in this genome]
GDP-L-Fuc biosynthesis, GDP-Man => GDP-L-Fuc (M01016)
GDP-Man biosynthesis, Fru-6P => GDP-Man (M01000)
